Lactobacillus plantarum strain AG30 (Tjmoutinho/Lactobacillus): Reactions with no subsystem (part 2 of 2)
Organism: Lactiplantibacillus plantarum
280 reactions and 256 genes.

141. 12-methyl-trans-tetra-dec-2-enoyl-ACP:NAD+ oxidoreductase (A-specific), EC 1.3.1.0
   NADH + H+ + 12-methyl-trans-tetra-dec-2-enoyl-ACP → NAD + 12-methyl-tetra-decanoyl-ACP  (cytosol)
   Genes: 1590_._141_._peg_._1000

142. 12-methyl-tetra-decanoyl-ACP:malonyl-[acyl-carrier-protein] C-acyltransferase (decarboxylating), EC 2.3.1.0
   Malonyl-acyl-carrierprotein- + 12-methyl-tetra-decanoyl-ACP → CO2 + ACP + 14-methyl-3-oxo-hexa-decanoyl-ACP  (cytosol)
   Genes: (1590_._141_._peg_._1249 or 1590_._141_._peg_._990) and 1590_._141_._peg_._994

143. 14-methyl-3-oxo-hexa-decanoyl-ACP:NADP+ oxidoreductase, EC 1.1.1.0
   NADPH + H+ + 14-methyl-3-oxo-hexa-decanoyl-ACP → NADP + 14-methyl-3-hydroxy-hexa-decanoyl-ACP  (cytosol)

144. 14-methyl-3-hydroxy-hexa-decanoyl-ACP hydro-lyase, EC 4.2.1.0
   14-methyl-3-hydroxy-hexa-decanoyl-ACP → H2O + 14-methyl-trans-hexa-dec-2-enoyl-ACP  (cytosol)

145. 14-methyl-trans-hexa-dec-2-enoyl-ACP:NAD+ oxidoreductase (A-specific), EC 1.3.1.0
   NADH + H+ + 14-methyl-trans-hexa-dec-2-enoyl-ACP → NAD + 14-methyl-hexa-decanoyl-ACP  (cytosol)
   Genes: 1590_._141_._peg_._1000

146. DNA replication
   → DNA replication  (cytosol)
   Genes: (1590_._141_._peg_._3069 or 1590_._141_._peg_._3081) and 1590_._141_._peg_._1203 and 1590_._141_._peg_._1209 and 1590_._141_._peg_._1730 and 1590_._141_._peg_._1732 and 1590_._141_._peg_._1733 and 1590_._141_._peg_._1736 and 1590_._141_._peg_._1737 and 1590_._141_._peg_._3082 and 1590_._141_._peg_._3089 and 1590_._141_._peg_._3244 and 1590_._141_._peg_._336 and 1590_._141_._peg_._693 and 1590_._141_._peg_._747 and 1590_._141_._peg_._771 and 1590_._141_._peg_._778 and 1590_._141_._peg_._779 and 1590_._141_._peg_._942 and 1590_._141_._peg_._958

147. ATP:guanidinoethyyl-methyl-phosphate phosphotransferase, EC 2.7.3.7
   ATP + Guanidinoethyl methyl phosphate ⇌ ADP + H+ + N'-Phosphoguanidinoethyl methyl phosphate  (cytosol)
   Genes: 1590_._141_._peg_._590

148. ATP:D-ribose-5-phosphate 1-phosphotransferase, EC 2.7.1.18
   ATP + H+ + ribose-5-phosphate ⇌ ADP + Ribose 1,5-bisphosphate  (cytosol)
   Genes: 1590_._141_._peg_._2826

149. isopentadecanoyl-lipoteichoic acid synthesis (n=24), linked, glucose substituted, EC 2.4.1.52
   24 UDP-glucose + Isopentadecanoyllipoteichoic acid (n=24), linked, unsubstituted ⇌ 24 UDP + Isopentadecanoyllipoteichoic acid (n=24), linked, glucose substituted  (cytosol)
   Genes: 1590_._141_._peg_._3382 or 1590_._141_._peg_._3383 or 1590_._141_._peg_._3384 or 1590_._141_._peg_._732

150. isohexadecanoyl-phosphatidate cytidylyltransferase, EC 2.7.7.41
   CTP + 1,2-diisohexadecanoyl-sn-glycerol 3-phosphate ⇌ PPi + H+ + CDP-1,2-diisohexadecanoylglycerol  (cytosol)
   Genes: 1590_._141_._peg_._227

151. rxn03463, EC 2.4.99.8
   CMP-N-acetylneuraminate + GT1a ⇌ CMP + H+ + GQ1  (cytosol)
   Genes: 1590_._141_._peg_._930

152. Lactose galactohydrolase, EC 3.2.1.108, 3.2.1.23
   H2O + LACT ⇌ D-Glucose + Galactose  (cytosol)
   Genes: 1590_._141_._peg_._1848 or 1590_._141_._peg_._1861 or 1590_._141_._peg_._1847 or 1590_._141_._peg_._1861

153. Maltodextrin glucosidase (maltopentaose)
   H2O + Maltopentaose ⇌ D-Glucose + Maltotetraose  (cytosol)
   Genes: 1590_._141_._peg_._1569 or 1590_._141_._peg_._1572 or 1590_._141_._peg_._1587

154. Maltodextrin glucosidase (maltohexaose)
   H2O + Maltohexaose ⇌ D-Glucose + Maltopentaose  (cytosol)
   Genes: 1590_._141_._peg_._1569 or 1590_._141_._peg_._1572 or 1590_._141_._peg_._1587

155. Maltodextrin glucosidase (maltotetraose)
   H2O + Maltotetraose ⇌ D-Glucose + Amylotriose  (cytosol)
   Genes: 1590_._141_._peg_._1569 or 1590_._141_._peg_._1572 or 1590_._141_._peg_._1587

156. D-glucose aldose-ketose-isomerase, EC 5.3.1.5
   D-Glucose ⇌ D-Fructose  (cytosol)
   Genes: 1590_._141_._peg_._2712

157. ATP:D-fructose 6-phosphotransferase, EC 2.7.1.1, 2.7.1.4
   ATP + D-Fructose ⇌ ADP + H+ + D-fructose-6-phosphate  (cytosol)
   Genes: 1590_._141_._peg_._1577 or 1590_._141_._peg_._2051

158. ITP:D-fructose-6-phosphate 1-phosphotransferase, EC 2.7.1.11
   ITP + D-fructose-6-phosphate ⇌ H+ + IDP + D-fructose-1,6-bisphosphate  (cytosol)
   Genes: 1590_._141_._peg_._3367 or 1590_._141_._peg_._443

159. UTP:D-fructose-6-phosphate 1-phosphotransferase, EC 2.7.1.11
   UTP + D-fructose-6-phosphate ⇌ UDP + H+ + D-fructose-1,6-bisphosphate  (cytosol)
   Genes: 1590_._141_._peg_._3367 or 1590_._141_._peg_._443

160. ADP:D-fructose-6-phosphate 1-phosphotransferase, EC 2.7.1.146
   ADP + D-fructose-6-phosphate ⇌ AMP + 2 H+ + D-fructose-1,6-bisphosphate  (cytosol)
   Genes: 1590_._141_._peg_._1761 or 1590_._141_._peg_._2942

161. CTP:D-fructose-6-phosphate 1-phosphotransferase, EC 2.7.1.11
   CTP + D-fructose-6-phosphate ⇌ H+ + CDP + D-fructose-1,6-bisphosphate  (cytosol)
   Genes: 1590_._141_._peg_._3367 or 1590_._141_._peg_._443

162. D-Mannitol-1-phosphate:NAD+ 5-oxidoreductase, EC 1.1.1.17
   NAD + D-mannitol-1-phosphate ⇌ NADH + H+ + D-fructose-6-phosphate  (cytosol)
   Genes: 1590_._141_._peg_._1529 or 1590_._141_._peg_._1529

163. D-mannose-6-phosphate aldose-ketose-isomerase, EC 5.3.1.8
   D-mannose-6-phosphate ⇌ D-fructose-6-phosphate  (cytosol)
   Genes: 1590_._141_._peg_._2823

164. D-glucose-6-phosphate aldose-ketose-isomerase, EC 5.3.1.9
   D-glucose-6-phosphate ⇌ D-fructose-6-phosphate  (cytosol)
   Genes: 1590_._141_._peg_._2712

165. Maltodextrin glucosidase (maltoheptaose)
   H2O + Maltoheptaose ⇌ D-Glucose + Maltohexaose  (cytosol)
   Genes: 1590_._141_._peg_._1569 or 1590_._141_._peg_._1572 or 1590_._141_._peg_._1587

166. Gal-beta1->3GalNAc-beta1->4Gal-beta1->4Glc-beta1->1'Cer galactohydrolase, EC 3.2.1.23
   H2O + GA1 ⇌ Galactose + GA2  (cytosol)
   Genes: 1590_._141_._peg_._1861

167. ATP:nucleoside-phosphate phosphotransferase, EC 2.7.4.4
   ATP + Nucleoside phosphate ⇌ ADP + NDP  (cytosol)
   Genes: 1590_._141_._peg_._939

168. myristoyl-lipoteichoic acid synthesis (n=24), unlinked, D-alanine substituted
   24 ATP + 24 D-Alanine + Myristoyllipoteichoic acid (n=24), linked, unsubstituted → 24 PPi + 24 AMP + 50 H+ + Myristoyllipoteichoic acid (n=24), linked, D-alanine substituted  (cytosol)
   Genes: 1590_._141_._peg_._197

169. L-Serine hydro-lyase (adding homocysteine), EC 4.2.1.22
   L-Serine + Homocysteine ⇌ H2O + Cystathionine  (cytosol)
   Genes: 1590_._141_._peg_._1509 or 1590_._141_._peg_._1509

170. CDP-diacylglycerol synthetase (n-C14:1), EC 2.7.7.41
   CTP + 1,2-ditetradec-7-enoyl-sn-glycerol 3-phosphate ⇌ PPi + H+ + CDP-1,2-ditetradec-7-enoylglycerol  (cytosol)
   Genes: 1590_._141_._peg_._227

171. NADH dehydrogenase (menaquinone-8 & 0 protons), EC 1.6.5.3
   NADH + H+ + Menaquinone 8 → NAD + Menaquinol 8  (cytosol)
   Genes: 1590_._141_._peg_._1455

172. quinone reductase, EC 1.6.5.2, 1.6.5.3
   NADH + H+ + 2-Demethylmenaquinone 8 → NAD + 2-Demethylmenaquinol 8  (cytosol)
   Genes: 1590_._141_._peg_._1455

173. rxn03185, EC 2.4.99.8
   CMP-N-acetylneuraminate + GD1a ⇌ CMP + H+ + GT1b  (cytosol)
   Genes: 1590_._141_._peg_._930

174. rxn02687, EC 1.1.1.379, 1.2.1.-
   NAD + (R)-Mandelate ⇌ NADH + H+ + Benzoylformate  (cytosol)
   Genes: 1590_._141_._peg_._2656

175. ATP:sedoheptulose 1-phosphotransferase, EC 2.7.1.3
   ATP + Volemulose ⇌ ADP + Sedoheptulose 1-phosphate  (cytosol)
   Genes: 1590_._141_._peg_._534

176. reduced-riboflavin:NAD+ oxidoreductase, EC 1.5.1.30, 1.5.1.41
   NADH + 2 H+ + Riboflavin ⇌ NAD + Reduced riboflavin  (cytosol)
   Genes: 1590_._141_._peg_._927

177. 2-Acetolactate carboxy-lyase, EC 4.1.1.5
   H+ + ALCTT → CO2 + ACTN  (cytosol)
   Genes: 1590_._141_._peg_._207

178. NAD kinase (dTTP), EC 2.7.1.23
   NAD + TTP ⇌ NADP + H+ + dTDP  (cytosol)
   Genes: 1590_._141_._peg_._88

179. methionyl aminopeptidase
   H2O + gly-pro-L → Glycine + L-Proline  (cytosol)
   Genes: 1590_._141_._peg_._1508 or 1590_._141_._peg_._923

180. isotetradecanoyl-phosphatidate cytidylyltransferase, EC 2.7.7.41
   CTP + 1,2-diisotetradecanoyl-sn-glycerol 3-phosphate ⇌ PPi + H+ + CDP-1,2-diisotetradecanoylglycerol  (cytosol)
   Genes: 1590_._141_._peg_._227

181. lactate oxidation, EC 1.1.2.3
   L-Lactate + Ubiquinone-8 → Pyruvate + Ubiquinol-8  (cytosol)
   Genes: 1590_._141_._peg_._119 or 1590_._141_._peg_._1291 or 1590_._141_._peg_._1422 or 1590_._141_._peg_._2852 or 1590_._141_._peg_._3420 or 1590_._141_._peg_._371

182. 2-Acetolactate pyruvate-lyase (carboxylating), EC 2.2.1.6
   TPP + ALCTT ⇌ Pyruvate + 2-Hydroxyethyl-ThPP  (cytosol)
   Genes: 1590_._141_._peg_._448

183. Biuret amidohydrolase, EC 3.5.1.84
   H2O + H+ + Biuret ⇌ CO2 + NH3 + Urea  (cytosol)
   Genes: 1590_._141_._peg_._2339 or 1590_._141_._peg_._30

184. D-ribose aldose-ketose-isomerase, EC 5.3.1.20
   D-Ribose ⇌ D-Ribulose  (cytosol)
   Genes: 1590_._141_._peg_._977

185. isopentadecanoyl-lipoteichoic acid synthesis (n=24), unlinked, D-alanine substituted
   24 ATP + 24 D-Alanine + Isopentadecanoyllipoteichoic acid (n=24), linked, unsubstituted → 24 PPi + 24 AMP + 48 H+ + Isopentadecanoyllipoteichoic acid (n=24), linked, D-alanine substituted  (cytosol)
   Genes: 1590_._141_._peg_._197

186. 14-methyl-trans-pentadec-2-enoyl-ACP:NAD+ oxidoreductase (A-specific), EC 1.3.1.0
   NADH + H+ + 14-methyl-trans-pentadec-2-enoyl-ACP → NAD + 14-methyl-pentadecanoyl-ACP  (cytosol)
   Genes: 1590_._141_._peg_._1000

187. Undecaprenyl-diphospho-N-acetylmuramoyl-(N-acetylglucosamine)-, EC 6.3.1.2
   ATP + NH3 + Undecaprenyl-diphospho-N-acetylmuramoyl-(N-acetylglucosamine)-L-alanyl-D-glutamyl-L-lysyl-D-alanyl-D-alanine → ADP + Phosphate + H+ + Undecaprenyl-diphospho-N-acetylmuramoyl-(N-acetylglucosamine)-L-alanyl-D-glutaminyl-L-lysyl-D-alanyl-D-alanine  (cytosol)
   Genes: 1590_._141_._peg_._825 or 1590_._141_._peg_._910

188. 10-methyl-trans-undec-2-enoyl-ACP:NAD+ oxidoreductase (A-specific), EC 1.3.1.0
   NADH + H+ + 10-methyl-trans-undec-2-enoyl-ACP → NAD + 10-methyl-undecanoyl-ACP  (cytosol)
   Genes: 1590_._141_._peg_._1000

189. 10-methyl-undecanoyl-ACP:malonyl-[acyl-carrier-protein] C-acyltransferase (decarboxylating), EC 2.3.1.0
   Malonyl-acyl-carrierprotein- + 10-methyl-undecanoyl-ACP → CO2 + ACP + 12-methyl-3-oxo-tridecanoyl-ACP  (cytosol)
   Genes: (1590_._141_._peg_._1249 or 1590_._141_._peg_._990) and 1590_._141_._peg_._994

190. 6-methyl-trans-hept-2-enoyl-ACP:NAD+ oxidoreductase (A-specific), EC 1.3.1.0
   NADH + H+ + 6-methyl-trans-hept-2-enoyl-ACP → NAD + 6-methyl-heptanoyl-ACP  (cytosol)
   Genes: 1590_._141_._peg_._1000

191. 6-methyl-heptanoyl-ACP:malonyl-[acyl-carrier-protein] C-acyltransferase (decarboxylating), EC 2.3.1.0
   Malonyl-acyl-carrierprotein- + 6-methyl-heptanoyl-ACP → CO2 + ACP + 8-methyl-3-oxo-nonanoyl-ACP  (cytosol)
   Genes: (1590_._141_._peg_._1249 or 1590_._141_._peg_._990) and 1590_._141_._peg_._994

192. guanylate kinase (GMP:dATP)
   H+ + dATP + GMP ⇌ GDP + dADP  (cytosol)
   Genes: 1590_._141_._peg_._939

193. rxn03282, EC 1.1.1.1
   NAD + 5beta-Cholestane-3alpha,7alpha,26-triol ⇌ NADH + H+ + 3alpha,7alpha-Dihydroxy-5beta-cholestan-26-al  (cytosol)
   Genes: 1590_._141_._peg_._1441 or 1590_._141_._peg_._1759 or 1590_._141_._peg_._2235 or 1590_._141_._peg_._2405 or 1590_._141_._peg_._985

194. Isomaltose 6-alpha-D-glucanohydrolase, EC 3.2.1.10
   H2O + Brachiose → 2 D-Glucose  (cytosol)
   Genes: 1590_._141_._peg_._1569 or 1590_._141_._peg_._1572 or 1590_._141_._peg_._1587

195. RNA transcription
   → RNA transcription  (cytosol)
   Genes: 1590_._141_._peg_._1706 and 1590_._141_._peg_._1707 and 1590_._141_._peg_._1739 and 1590_._141_._peg_._220 and 1590_._141_._peg_._2999 and 1590_._141_._peg_._405 and 1590_._141_._peg_._436 and 1590_._141_._peg_._437 and 1590_._141_._peg_._957

196. farnesyl-diphosphate:farnesyl-diphosphate farnesyltransferase (4,4'-diapophytoene forming), EC 2.5.1.96
   2 PPi + 2 H+ + Dehydrosqualene → 2 Farnesyldiphosphate  (cytosol)
   Genes: 1590_._141_._peg_._2023

197. N-Methylhexanamide amidohydrolase, EC 3.5.1.39
   H2O + N-Methylhexanamide ⇌ Methanamine + Hexanoate  (cytosol)
   Genes: 1590_._141_._peg_._2899

198. CDP-diacylglycerol synthetase (n-C12:0), EC 2.7.7.41
   CTP + 1,2-didodecanoyl-sn-glycerol 3-phosphate ⇌ PPi + H+ + CDP-1,2-didodecanoylglycerol  (cytosol)
   Genes: 1590_._141_._peg_._227

199. alpha-D-Hexose 1-phosphate 1,6-phosphomutase, EC 5.4.2.2
   alpha-D-Hexose 1-phosphate ⇌ alpha-D-Hexose 6-phosphate  (cytosol)
   Genes: 1590_._141_._peg_._1684 or 1590_._141_._peg_._1712

200. aldehyde dehydrogenase (aminoacetaldehyde, NAD)
   H2O + NAD + Aminoacetaldehyde → NADH + Glycine + 2 H+  (cytosol)
   Genes: 1590_._141_._peg_._1699

201. Acetyl-CoA:maltose O-acetyltransferase, EC 2.3.1.79
   Acetyl-CoA + Maltose → CoA + Acetyl-maltose  (cytosol)
   Genes: 1590_._141_._peg_._1792

202. isotetradecanoyl-lipoteichoic acid synthesis (n=24), unlinked, D-alanine substituted
   24 ATP + 24 D-Alanine + Isotetradecanoyllipoteichoic acid (n=24), linked, unsubstituted → 24 PPi + 24 AMP + 48 H+ + Isotetradecanoyllipoteichoic acid (n=24), linked, D-alanine substituted  (cytosol)
   Genes: 1590_._141_._peg_._197

203. aminopeptidase, EC 3.4.13.18
   H2O + Ala-Leu → L-Alanine + L-Leucine  (cytosol)
   Genes: 1590_._141_._peg_._1508 or 1590_._141_._peg_._923

204. Secondary_alcohol:NAD+ oxidoreductase, EC 1.1.1.1
   NAD + Secondary alcohol ⇌ NADH + H+ + Ketone  (cytosol)
   Genes: 1590_._141_._peg_._1441 or 1590_._141_._peg_._1759 or 1590_._141_._peg_._2235 or 1590_._141_._peg_._2405 or 1590_._141_._peg_._985

205. myristoyl-lipoteichoic acid synthesis (n=24), linked, glucose substituted, EC 2.4.1.52
   24 UDP-glucose + Myristoyllipoteichoic acid (n=24), linked, unsubstituted ⇌ 24 UDP + Myristoyllipoteichoic acid (n=24), linked, glucose substituted  (cytosol)
   Genes: 1590_._141_._peg_._3382 or 1590_._141_._peg_._3383 or 1590_._141_._peg_._3384 or 1590_._141_._peg_._732

206. Protein biosynthesis
   → Protein biosynthesis  (cytosol)
   Genes: (1590_._141_._peg_._1053 or 1590_._141_._peg_._489) and (1590_._141_._peg_._1226 or 1590_._141_._peg_._898) and (1590_._141_._peg_._1327 or 1590_._141_._peg_._442 or 1590_._141_._peg_._832 or 1590_._141_._peg_._837 or 1590_._141_._peg_._838) and (1590_._141_._peg_._2964 or 1590_._141_._peg_._3205 or 1590_._141_._peg_._887 or 1590_._141_._peg_._888) and (1590_._141_._peg_._417 or 1590_._141_._peg_._82) and 1590_._141_._peg_._1220 and 1590_._141_._peg_._1221 and 1590_._141_._peg_._1231 and 1590_._141_._peg_._1232 and 1590_._141_._peg_._1279 and 1590_._141_._peg_._1284 and 1590_._141_._peg_._1317 and 1590_._141_._peg_._1350 and 1590_._141_._peg_._1367 and 1590_._141_._peg_._1727 and 1590_._141_._peg_._1729 and 1590_._141_._peg_._1731 and 1590_._141_._peg_._1738 and 1590_._141_._peg_._232 and 1590_._141_._peg_._2464 and 1590_._141_._peg_._2873 and 1590_._141_._peg_._2881 and 1590_._141_._peg_._2918 and 1590_._141_._peg_._3001 and 1590_._141_._peg_._3002 and 1590_._141_._peg_._3009 and 1590_._141_._peg_._3016 and 1590_._141_._peg_._3017 and 1590_._141_._peg_._3206 and 1590_._141_._peg_._3240 and 1590_._141_._peg_._3241 and 1590_._141_._peg_._3243 and 1590_._141_._peg_._331 and 1590_._141_._peg_._332 and 1590_._141_._peg_._3325 and 1590_._141_._peg_._333 and 1590_._141_._peg_._3378 and 1590_._141_._peg_._391 and 1590_._141_._peg_._392 and 1590_._141_._peg_._404 and 1590_._141_._peg_._406 and 1590_._141_._peg_._407 and 1590_._141_._peg_._411 and 1590_._141_._peg_._412 and 1590_._141_._peg_._413 and 1590_._141_._peg_._414 and 1590_._141_._peg_._415 and 1590_._141_._peg_._416 and 1590_._141_._peg_._418 and 1590_._141_._peg_._419 and 1590_._141_._peg_._420 and 1590_._141_._peg_._421 and 1590_._141_._peg_._422 and 1590_._141_._peg_._423 and 1590_._141_._peg_._424 and 1590_._141_._peg_._425 and 1590_._141_._peg_._426 and 1590_._141_._peg_._427 and 1590_._141_._peg_._428 and 1590_._141_._peg_._429 and 1590_._141_._peg_._430 and 1590_._141_._peg_._431 and 1590_._141_._peg_._433 and 1590_._141_._peg_._434 and 1590_._141_._peg_._59 and 1590_._141_._peg_._691 and 1590_._141_._peg_._692 and 1590_._141_._peg_._920 and 1590_._141_._peg_._922 and 1590_._141_._peg_._943 and 1590_._141_._peg_._951 and 1590_._141_._peg_._962 and 1590_._141_._peg_._966

207. aldehyde dehydrogenase (glyoxylate, NAD)
   H2O + NAD + Glyoxalate ⇌ NADH + 2 H+ + Oxalate  (cytosol)
   Genes: 1590_._141_._peg_._1699

208. CDP-diacylglycerol synthetase (n-C16:1), EC 2.7.7.41
   CTP + 1,2-dihexadec-9-enoyl-sn-glycerol 3-phosphate ⇌ PPi + H+ + CDP-1,2-dihexadec-9-enoylglycerol  (cytosol)
   Genes: 1590_._141_._peg_._227

209. anteisopentadecanoyl-phosphatidate cytidylyltransferase, EC 2.7.7.41
   CTP + 1,2-dianteisopentadecanoyl-sn-glycerol 3-phosphate ⇌ PPi + H+ + CDP-1,2-dianteisopentadecanoylglycerol  (cytosol)
   Genes: 1590_._141_._peg_._227

210. palmitoyl-lipoteichoic acid synthesis (n=24), unlinked, D-alanine substituted
   24 ATP + 24 D-Alanine + Palmitoyllipoteichoic acid (n=24), linked, unsubstituted → 24 PPi + 24 AMP + 48 H+ + Palmitoyllipoteichoic acid (n=24), linked, D-alanine substituted  (cytosol)
   Genes: 1590_._141_._peg_._197

211. isohexadecanoyl-lipoteichoic acid synthesis (n=24), unlinked, D-alanine substituted
   24 ATP + 24 D-Alanine + Isohexadecanoyllipoteichoic acid (n=24), linked, unsubstituted → 24 PPi + 24 AMP + 48 H+ + Isohexadecanoyllipoteichoic acid (n=24), linked, D-alanine substituted  (cytosol)
   Genes: 1590_._141_._peg_._197

212. Maltodextrin glucosidase (dextrin)
   5 H2O + Dextrin → 6 D-Glucose  (cytosol)
   Genes: 1590_._141_._peg_._1569 or 1590_._141_._peg_._1572 or 1590_._141_._peg_._1587

213. anteisopentadecanoyl-lipoteichoic acid synthesis (n=24), linked, glucose substituted, EC 2.4.1.52
   24 UDP-glucose + Anteisopentadecanoyllipoteichoic acid (n=24), linked, unsubstituted ⇌ 24 UDP + Anteisopentadecanoyllipoteichoic acid (n=24), linked, glucose substituted  (cytosol)
   Genes: 1590_._141_._peg_._3382 or 1590_._141_._peg_._3383 or 1590_._141_._peg_._3384 or 1590_._141_._peg_._732

214. UDPglucosamine 4-epimerase, EC 5.1.3.16
   UDP-glucosamine ⇌ UDP-galactosamine  (cytosol)
   Genes: 1590_._141_._peg_._1199 or 1590_._141_._peg_._1850 or 1590_._141_._peg_._3048 or 1590_._141_._peg_._3464

215. Arbutin 6-phosphate glucohydrolase, EC 3.2.1.86
   H2O + Arbutin-6P ⇌ D-glucose-6-phosphate + Quinol  (cytosol)
   Genes: 1590_._141_._peg_._1361 or 1590_._141_._peg_._177 or 1590_._141_._peg_._1816 or 1590_._141_._peg_._1817 or 1590_._141_._peg_._1820 or 1590_._141_._peg_._2165 or 1590_._141_._peg_._2272 or 1590_._141_._peg_._2489 or 1590_._141_._peg_._2490 or 1590_._141_._peg_._3316

216. trehalose 6-phosphate:phosphate b-D-glucosyltransferase, EC 2.4.1.216
   Phosphate + Trehalose 6-phosphate ⇌ D-glucose-6-phosphate + beta-D-Glucose 1-phosphate  (cytosol)
   Genes: 1590_._141_._peg_._1711

217. 6-phospho-beta-glucosidase
   H2O + Salicin-6P → D-glucose-6-phosphate + Saligenin  (cytosol)
   Genes: 1590_._141_._peg_._1361 or 1590_._141_._peg_._177 or 1590_._141_._peg_._1816 or 1590_._141_._peg_._1817 or 1590_._141_._peg_._1820 or 1590_._141_._peg_._2165 or 1590_._141_._peg_._2272 or 1590_._141_._peg_._2489 or 1590_._141_._peg_._2490 or 1590_._141_._peg_._3316

218. citrate oxaloacetate-lyase (forming acetate from the pro-S carboxymethyl group of citrate), EC 4.1.3.6
   Citrate ⇌ Acetate + Oxaloacetate  (cytosol)
   Genes: 1590_._141_._peg_._365 or 1590_._141_._peg_._364 or 1590_._141_._peg_._366

219. ATP:erythritol 4-phosphotransferase, EC 2.7.1.27
   ATP + Phycite ⇌ ADP + D-Erythritol 4-phosphate  (cytosol)
   Genes: 1590_._141_._peg_._1404 or 1590_._141_._peg_._597

220. 3-Oxooctodecanoyl-ACP:malonyl-[acyl-carrier-protein] C-acyltransferase (decarboxylating), EC 2.3.1.0
   hexadecanoyl-acp + Malonyl-acyl-carrierprotein- → CO2 + ACP + 3-Oxooctodecanoyl-ACP  (cytosol)
   Genes: (1590_._141_._peg_._1249 or 1590_._141_._peg_._990) and 1590_._141_._peg_._994

221. rxn04132
   H2O + 5-Hydroxyisourate → CO2 + H+ + (R)-Allantoin  (cytosol)

222. L-Lactate dehydrogenase (menaquinone), EC 1.1.2.3
   L-Lactate + Menaquinone 8 → Pyruvate + Menaquinol 8  (cytosol)
   Genes: 1590_._141_._peg_._119 or 1590_._141_._peg_._1291 or 1590_._141_._peg_._1422 or 1590_._141_._peg_._2852 or 1590_._141_._peg_._3420 or 1590_._141_._peg_._371

223. anteisopentadecanoyl-lipoteichoic acid synthesis (n=24), unlinked, D-alanine substituted
   24 ATP + 24 D-Alanine + Anteisopentadecanoyllipoteichoic acid (n=24), linked, unsubstituted → 24 PPi + 24 AMP + 47 H+ + Anteisopentadecanoyllipoteichoic acid (n=24), linked, D-alanine substituted  (cytosol)
   Genes: 1590_._141_._peg_._197

224. Se-Adenosylselenohomocysteine hydrolase, EC 3.3.1.1
   H2O + Se-Adenosylselenohomocysteine ⇌ Adenosine + Selenohomocysteine  (cytosol)
   Genes: 1590_._141_._peg_._980

225. L-Serine hydro-lyase (adding homocysteine), EC 4.2.1.22
   L-Serine + Selenohomocysteine ⇌ H2O + Selenocystathionine  (cytosol)
   Genes: 1590_._141_._peg_._1509

226. ATP:protein-L-histidine N(pi)-phosphotransferase, EC 2.7.13.1
   ATP + Protein histidine ⇌ ADP + H+ + Protein N-pros-phosphohistidine  (cytosol)
   Genes: 1590_._141_._peg_._1458 or 1590_._141_._peg_._1550 or 1590_._141_._peg_._2950

227. isotetradecanoyl-lipoteichoic acid synthesis (n=24), linked, glucose substituted, EC 2.4.1.52
   24 UDP-glucose + Isotetradecanoyllipoteichoic acid (n=24), linked, unsubstituted ⇌ 24 UDP + Isotetradecanoyllipoteichoic acid (n=24), linked, glucose substituted  (cytosol)
   Genes: 1590_._141_._peg_._3382 or 1590_._141_._peg_._3383 or 1590_._141_._peg_._3384 or 1590_._141_._peg_._732

228. CDP-diacylglycerol synthetase (n-C18:1), EC 2.7.7.41
   CTP + 1,2-dioctadec-11-enoyl-sn-glycerol 3-phosphate ⇌ PPi + H+ + CDP-1,2-dioctadec-11-enoylglycerol  (cytosol)
   Genes: 1590_._141_._peg_._227

229. rxn06750, EC 2.4.99.8
   CMP-N-acetylneuraminate + GM2 ⇌ CMP + H+ + GD2  (cytosol)
   Genes: 1590_._141_._peg_._930

230. CDP-diacylglycerol synthetase (n-C16:0), EC 2.7.7.41
   CTP + 1,2-dihexadecanoyl-sn-glycerol 3-phosphate ⇌ PPi + H+ + CDP-1,2-dihexadecanoylglycerol  (cytosol)
   Genes: 1590_._141_._peg_._227

231. PPTT, EC 2.5.1.-, 2.5.1.33
   Isopentenyldiphosphate + pendp → PPi + H+ + all-trans-Hexaprenyl diphosphate  (cytosol)
   Genes: (1590_._141_._peg_._344 or 1590_._141_._peg_._403) or 1590_._141_._peg_._402

232. trans-hexaprenyltranstransferase, EC 2.5.1.-, 2.5.1.30
   Isopentenyldiphosphate + all-trans-Hexaprenyl diphosphate → PPi + H+ + all-trans-Heptaprenyl diphosphate  (cytosol)
   Genes: (1590_._141_._peg_._344 or 1590_._141_._peg_._403) and 1590_._141_._peg_._402

233. rxn12008, EC 2.5.1.-
   Isopentenyldiphosphate + all-trans-Heptaprenyl diphosphate → PPi + H+ + Farnesylfarnesylgeraniol  (cytosol)

234. 4-methyl-trans-pent-2-enoyl-ACP:NAD+ oxidoreductase (A-specific), EC 1.3.1.0
   NADH + H+ + 4-methyl-trans-pent-2-enoyl-ACP → NAD + 4-methyl-pentanoyl-ACP  (cytosol)
   Genes: 1590_._141_._peg_._1000

235. 4-methyl-pentanoyl-ACP:malonyl-[acyl-carrier-protein] C-acyltransferase (decarboxylating), EC 2.3.1.0
   Malonyl-acyl-carrierprotein- + 4-methyl-pentanoyl-ACP → CO2 + ACP + 6-methyl-3-oxo-heptanoyl-ACP  (cytosol)
   Genes: (1590_._141_._peg_._1249 or 1590_._141_._peg_._990) and 1590_._141_._peg_._994

236. 12-methyl-trans-tridec-2-enoyl-ACP:NAD+ oxidoreductase (A-specific), EC 1.3.1.0
   NADH + H+ + 12-methyl-trans-tridec-2-enoyl-ACP → NAD + 12-methyl-tridecanoyl-ACP  (cytosol)
   Genes: 1590_._141_._peg_._1000

237. 12-methyl-tridecanoyl-ACP:malonyl-[acyl-carrier-protein] C-acyltransferase (decarboxylating), EC 2.3.1.0
   Malonyl-acyl-carrierprotein- + 12-methyl-tridecanoyl-ACP → CO2 + ACP + 14-methyl-3-oxo-pentadecanoyl-ACP  (cytosol)
   Genes: (1590_._141_._peg_._1249 or 1590_._141_._peg_._990) and 1590_._141_._peg_._994

238. [Protein]-L-serine epimerase, EC 5.1.1.16
   Protein serine ⇌ [Protein]-D-serine  (cytosol)
   Genes: 1590_._141_._peg_._2927

239. ADP:D-ribose-5-phosphate adenylyltransferase, EC 2.7.7.35
   ADP + ribose-5-phosphate ⇌ Phosphate + ADPribose  (cytosol)
   Genes: 1590_._141_._peg_._1499 or 1590_._141_._peg_._3418

240. CMP-N-acetylneuraminate:alpha-N-acetylneuraminyl-2,3-beta-D-galactoside alpha-2,8-N-acetylneuraminyltransferase, EC 2.4.99.8
   CMP-N-acetylneuraminate + alpha-N-Acetylneuraminyl-2,3-beta-D-galactosyl-R ⇌ CMP + H+ + alpha-N-Acetylneuraminyl-2,8-alpha-N-acetylneuraminyl-2,3-beta-D- galactosyl-R  (cytosol)
   Genes: 1590_._141_._peg_._930

241. isohexadecanoyl-lipoteichoic acid synthesis (n=24), linked, glucose substituted, EC 2.4.1.52
   24 UDP-glucose + Isohexadecanoyllipoteichoic acid (n=24), linked, unsubstituted ⇌ 24 UDP + Isohexadecanoyllipoteichoic acid (n=24), linked, glucose substituted  (cytosol)
   Genes: 1590_._141_._peg_._3382 or 1590_._141_._peg_._3383 or 1590_._141_._peg_._3384 or 1590_._141_._peg_._732

242. Lysolecithin 2,3-acylmutase, EC 5.4.1.1
   3-Lysolecithin ⇌ 2-Lysolecithin  (cytosol)
   Genes: 1590_._141_._peg_._611

243. ADP:alpha-D-aldose-1-phosphate adenylyltransferase, EC 2.7.7.36
   ADP + beta-L-Aldose 1-phosphate ⇌ Phosphate + H+ + ADP-aldose  (cytosol)
   Genes: 1590_._141_._peg_._3334

244. isopentadecanoyl-phosphatidate cytidylyltransferase, EC 2.7.7.41
   CTP + 1,2-diisopentadecanoyl-sn-glycerol 3-phosphate ⇌ PPi + H+ + CDP-1,2-diisopentadecanoylglycerol  (cytosol)
   Genes: 1590_._141_._peg_._227

245. Dihydrolipoamide:NAD+ oxidoreductase, EC 1.8.1.4
   NAD + Dihydrolipoamide ⇌ NADH + H+ + Lipoamide  (cytosol)
   Genes: 1590_._141_._peg_._26

246. 6-phospho-beta-D-glucosyl-(1->4)-D-glucose 6-phosphoglucohydrolase, EC 3.2.1.86
   H2O + cellobiose 6-phoshate → D-Glucose + D-glucose-6-phosphate  (cytosol)
   Genes: (1590_._141_._peg_._1361 or 1590_._141_._peg_._177 or 1590_._141_._peg_._1816 or 1590_._141_._peg_._1817 or 1590_._141_._peg_._1820 or 1590_._141_._peg_._2165 or 1590_._141_._peg_._2272 or 1590_._141_._peg_._2489 or 1590_._141_._peg_._2490 or 1590_._141_._peg_._3316) or (1590_._141_._peg_._1361 or 1590_._141_._peg_._177 or 1590_._141_._peg_._1816 or 1590_._141_._peg_._1817 or 1590_._141_._peg_._1820 or 1590_._141_._peg_._2165 or 1590_._141_._peg_._2272 or 1590_._141_._peg_._2489 or 1590_._141_._peg_._2490 or 1590_._141_._peg_._3316)

247. 8-methyl-trans-non-2-enoyl-ACP:NAD+ oxidoreductase (A-specific), EC 1.3.1.0
   NADH + H+ + 8-methyl-trans-non-2-enoyl-ACP → NAD + 8-methyl-nonanoyl-ACP  (cytosol)
   Genes: 1590_._141_._peg_._1000

248. 8-methyl-nonanoyl-ACP:malonyl-[acyl-carrier-protein] C-acyltransferase (decarboxylating), EC 2.3.1.0
   Malonyl-acyl-carrierprotein- + 8-methyl-nonanoyl-ACP → CO2 + ACP + 10-methyl-3-oxo-undecanoyl-ACP  (cytosol)
   Genes: (1590_._141_._peg_._1249 or 1590_._141_._peg_._990) and 1590_._141_._peg_._994

249. Undecaprenyl-diphospho-N-acetylmuramoyl-(N-acetylglucosamine)-, EC 6.3.1.2
   ATP + NH3 + Undecaprenyl-diphospho-N-acetylmuramoyl--N-acetylglucosamine-L-ala-D-glu-meso-2-6-diaminopimeloyl-D-ala-D-ala → ADP + Phosphate + H+ + Undecaprenyl-diphospho-N-acetylmuramoyl-(N-acetylglucosamine)-L-alanyl-D-glutaminyl-meso-2,6-diaminopimeloyl-D-alanyl-D-alanine  (cytosol)
   Genes: 1590_._141_._peg_._825 or 1590_._141_._peg_._910

250. CDP-glycerol:poly(glycerophosphate) glycerophosphotransferase, EC 2.7.8.12
   45 CDPglycerol + N-Acetyl-beta-D-mannosaminyl-1,4-N-acetyl-D- glucosaminyldiphosphoundecaprenol ⇌ 45 CMP + 45 H+ + Prenol-45n teichoic acid  (cytosol)
   Genes: 1590_._141_._peg_._1497

251. Poly(glycerol-phosphate) alpha-glucosyltransferase, EC 2.4.1.52
   45 UDP-glucose + Prenol-45n teichoic acid ⇌ 45 UDP + Prenol-45n teichoic acid-glucose substituted  (cytosol)
   Genes: 1590_._141_._peg_._3382 or 1590_._141_._peg_._3383 or 1590_._141_._peg_._3384 or 1590_._141_._peg_._732

252. D-alanine-poly(phosphoribitol) ligase, EC 6.1.1.13
   45 ATP + 45 D-Alanine + Prenol-45n teichoic acid → 45 PPi + 45 AMP + 90 H+ + Prenol-45n teichoic acid-alanine substituted  (cytosol)
   Genes: 1590_._141_._peg_._197 and 1590_._141_._peg_._199 and 1590_._141_._peg_._200

253. adenylate kinase (Inorganic triphosphate)
   AMP + Triphosphate ⇌ ADP + PPi  (cytosol)
   Genes: 1590_._141_._peg_._409

254. rxn04133
   H2O + 5-Hydroxyisourate → CO2 + H+ + Allantoin  (cytosol)

255. Acetamide amidohydrolase, EC 3.5.1.4
   H2O + Acetamide → NH3 + Acetate  (cytosol)
   Genes: 1590_._141_._peg_._1368

256. hydrogen peroxide reductase (thioredoxin), EC 1.11.1.-
   H2O2 + trdrd → 2 H2O + trdox  (cytosol)
   Genes: Thioredoxin or Thioredoxin or Thioredoxin

257. trans-Octodec-2-enoyl-ACP:NAD+ oxidoreductase (A-specific), EC 1.3.1.0
   NADH + H+ + trans-Octodec-2-enoyl-ACP → NAD + Octodecanoyl-ACP  (cytosol)
   Genes: 1590_._141_._peg_._1000

258. rxn06759, EC 2.4.99.8
   CMP-N-acetylneuraminate + GM1 ⇌ CMP + H+ + GD1b  (cytosol)
   Genes: 1590_._141_._peg_._930

259. CDP-diacylglycerol synthetase (n-C14:0), EC 2.7.7.41
   CTP + 1,2-ditetradecanoyl-sn-glycerol 3-phosphate ⇌ PPi + H+ + CDP-1,2-ditetradecanoylglycerol  (cytosol)
   Genes: 1590_._141_._peg_._227

260. 2-dehydropantoate formaldehyde-lyase (3-methyl-2-oxobutanoate-forming), EC 2.1.2.11, 4.1.2.12
   2-Dehydropantoate ⇌ Formaldehyde + 3-Methyl-2-oxobutanoate  (cytosol)
   Genes: 1590_._141_._peg_._2542

261. formaldehyde:NAD+ oxidoreductase (mycothiol-formylating), EC 1.2.1.-, 1.2.1.66
   NAD + Formaldehyde + Mycothiol ⇌ NADH + H+ + S-Formylmycothiol  (cytosol)
   Genes: 1590_._141_._peg_._2656

262. rxn11584, EC 3.1.8.1
   H2O + Aryl dialkyl phosphate ⇌ H+ + Phenol + Dialkyl phosphate  (cytosol)
   Genes: 1590_._141_._peg_._1197

263. 2-octaprenylphenol hydroxylase
   O2 + 2 2-Octaprenylphenol → 2 2-Octaprenyl-6-hydroxyphenol  (cytosol)

264. 2-octaprenyl-6-methoxyphenol hydroxylase
   O2 + 2-Octaprenyl-6-methoxyphenol → H2O + 2-Octaprenyl-6-methoxy-1,4-benzoquinone  (cytosol)

265. Lysophospholipase L2 (2-acylglycerophosphoethanolamine, n-C18:0), EC 3.1.1.5
   H+ + Glycerophosphoethanolamine + ocdca → H2O + 2-Acyl-sn-glycero-3-phosphoethanolamine (n-C18:0)  (cytosol)

266. Phospholipase A1 (phosphatidylethanolamine, n-C18:0) (periplasm), EC 3.1.1.32
   H+ + ocdca + 2-Acyl-sn-glycero-3-phosphoethanolamine (n-C18:0) → H2O + phosphatidylethanolamine dioctadecanoyl  (cytosol)

267. TECA4S
   H2O + 30 UDP-glucose + 30 UDP-N-acetyl-D-galactosamine → 30 UDP + 30 H+ + 30 UMP + tcam  (cytosol)

268. Lysophospholipase L2 (2-acylglycerophosphoglycerol, n-C18:0), EC 3.1.1.5
   H+ + ocdca + Glycerophosphoglycerol → H2O + 2-Acyl-sn-glycero-3-phosphoglycerol octadecanoyl  (cytosol)

269. Phospholipase A1 (phosphatidylglycerol, n-C18:0) (periplasm), EC 3.1.1.32
   H+ + ocdca + 2-Acyl-sn-glycero-3-phosphoglycerol octadecanoyl → H2O + Phosphatidylglycerol dioctadecanoyl  (cytosol)

270. stearoyl-cardiolipin synthase
   2 Phosphatidylglycerol dioctadecanoyl → Glycerol + Stearoylcardiolipin (B. subtilis)  (cytosol)

271. Adenosine 3',5'-bisphosphate 3'-phosphohydrolase, EC 3.1.3.7
   H2O + Adenosine 3-5-bisphosphate → Phosphate + AMP  (cytosol)

272. Methyltransferase, EC 2.1.1.-
   S-Adenosyl-L-methionine + Tetrahydropteroyltri-L-glutamate → S-Adenosyl-homocysteine + H+ + 5-Methyltetrahydropteroyltri-L-glutamate  (cytosol)
   Genes: 1590_._141_._peg_._3337 or 1590_._141_._peg_._766

273. S-Adenosyl-L-methionine:unsaturated-phospholipid methyltransferase (methenylating), EC 2.1.1.16
   S-Adenosyl-L-methionine + Phospholipid olefinic fatty acid ⇌ S-Adenosyl-homocysteine + H+ + Phospholipid methylene fatty acid  (cytosol)
   Genes: 1590_._141_._peg_._1893

274. S-adenosylmethione:2-demthylmenaquinone methyltransferase (menaquinone 7)
   S-Adenosyl-homocysteine + H+ + Menaquinone 7 → S-Adenosyl-L-methionine + 2dmmq7  (cytosol)

275. 1,4-dihydroxy-2-naphthoate octaprenyltransferase
   NADH + CO2 + PPi + H+ + 2dmmq7 → NAD + 1-4-Dihydroxy-2-naphthoate + all-trans-Heptaprenyl diphosphate  (cytosol)

276. ADP:alpha-D-aldose-1-phosphate adenylyltransferase, EC 2.7.7.36
   ADP + Glucose-1-phosphate ⇌ Phosphate + ADPglucose  (cytosol)
   Genes: 1590_._141_._peg_._3334

277. glycogen synthase (ADPGlc), EC 2.4.1.21
   ADPglucose + glycogen(n-1) ⇌ ADP + Glycogen  (cytosol)
   Genes: 1590_._141_._peg_._1717

278. 1,4-alpha-glucan-branching enzyme
   Phosphate + Glycogen ⇌ Glucose-1-phosphate + glycogen(n-1)  (cytosol)
   Genes: 1590_._141_._peg_._1716

279. biotin-carboxyl-carrier-protein:carbon-dioxide ligase (ADP-forming), EC 6.3.4.14
   ATP + H2CO3 + Holo-[carboxylase] ⇌ ADP + Phosphate + H+ + Carboxybiotin-carboxyl-carrier protein  (cytosol)
   Genes: (1590_._141_._peg_._1247 or 1590_._141_._peg_._997) and (1590_._141_._peg_._1433 or 1590_._141_._peg_._580)

280. Acetyl-CoA:carbon-dioxide ligase (ADP-forming), EC 6.4.1.2
   Acetyl-CoA + Carboxybiotin-carboxyl-carrier protein → Malonyl-CoA + Holo-[carboxylase]  (cytosol)
   Genes: (1590_._141_._peg_._1245 or 1590_._141_._peg_._999) and (1590_._141_._peg_._1246 or 1590_._141_._peg_._998)